Path2Models BMID000000140708: Biosynthesis of ansamycins
Organism: Brachybacterium faecium (strain ATCC 43885 / DSM 4810 / NCIB 9860)
1 reaction and 2 genes.
The model assigns no subsystems; reactions are grouped by the KEGG pathway of their KEGG reaction, so a group may be only a fragment of its pathway. Arrows are two-way because the pipeline did not curate directions.

1. sedoheptulose-7-phosphate:D-glyceraldehyde-3-phosphate glycolaldehydetransferase, EC 2.2.1.-, 2.2.1.1
   sedoheptulose 7-phosphate(2-) + 1-deoxy-1-imino-D-erythrose 4-phosphate <-> 3-amino-3-deoxy-D-fructose 6-phosphate + D-ribose 5-phosphate  (intracellular)
   Genes: Bfae_15270 or Bfae_17580

Genes: Bfae_15270, Bfae_17580